Glycolysis / Gluconeogenesis in an organism or community that the file does not name
Subsystem of Mergem of Model Exported from COBRA Toolbox translated to bigg (mergem v1.1.0) (felipeg210303/GEMcompare), a genome-scale metabolic model of an organism or community that the file does not name. It holds 8 reactions and 9 genes.
The model file names no subsystems; reactions are grouped by the subsystem or pathway that their identifiers have in BiGG, VMH, KEGG or MetaCyc, so a group may be only a fragment of its pathway.

1. enolase, EC 4.2.1.11
   D Glycerate 2 phosphate [cytoplasm] + 2.12981e-06 PM_ENO [compartment f] <-> H2O [cytoplasm] + Phosphoenolpyruvate [cytoplasm]
   Genes: BG10899

2. glycerol 3 phosphate dehydrogenase NAD, EC 1.1.1.8, 1.1.1.94
   sn Glycerol 3 phosphate + Nicotinamide adenine dinucleotide <-> Dihydroxyacetone_phosphate + H + Nicotinamide adenine dinucleotide reduced  (cytoplasm)
   Genes: BG11366

3. Glucose 6 phosphate isomerase
   D Glucose 6 phosphate <-> beta D glucose 6 phosphate  (cytoplasm)
   Genes: BG12366

4. glyceraldehyde 3 phosphate dehydrogenase phosphorylating
   Glyceraldehyde 3 phosphate + Nicotinamide adenine dinucleotide + Phosphate + 3.96825e-06 PM_GAPD_NAD -> 3 Phospho D glyceroyl phosphate + H + Nicotinamide adenine dinucleotide reduced  (cytoplasm)
   Genes: BG10827

5. phosphoglycerate kinase, EC 2.7.2.3
   3 Phospho D glyceroyl phosphate [cytoplasm] + ADP [cytoplasm] + 8.44309e-07 PM_PGK [compartment f] <-> 3 Phospho D glycerate [cytoplasm] + ATP [cytoplasm]
   Genes: BG11062

6. glucose 1 phosphate adenylyltransferase, EC 2.7.7.27
   ATP + D Glucose 1 phosphate + H <-> ADPglucose + Diphosphate  (cytoplasm)
   Genes: BG10908 or BG10909

7. phosphoenolpyruvate carboxykinase
   ATP + Oxaloacetate -> ADP + CO2 + Phosphoenolpyruvate  (cytoplasm)
   Genes: BG11841

8. phosphoenolpyruvate synthase, EC 2.7.9.2
   ATP + H2O + Pyruvate -> AMP + 2 H + Phosphoenolpyruvate + Phosphate  (cytoplasm)
   Genes: BG12657